Path2Models BMID000000142797: Vitamin B6 metabolism
Organism: Pectobacterium sp. (strain SCC3193)
17 reactions and 10 genes.
The model assigns no subsystems; reactions are grouped by the KEGG pathway of their KEGG reaction, so a group may be only a fragment of its pathway. Arrows are two-way because the pipeline did not curate directions.

reaction | equation | compartment | EC | gene rule | PMID
MNXR4532_i: Pyridoxamine-5'-phosphate:oxygen oxidoreductase (deaminating) | H2O + pyridoxamine 5'-phosphate(1-) + dioxygen <=> NH4(+) + pyridoxal 5'-phosphate + hydrogen peroxide | intracellular | 1.4.3.5 | W5S_2633 | -
MNXR14875_i: Pyridoxamine:oxygen oxidoreductase (deaminating) | H2O + dioxygen + pyridoxaminium(1+) <=> NH4(+) + hydrogen peroxide + pyridoxal | intracellular | 1.4.3.5 | W5S_2633 | -
MNXR4538_i: ATP:pyridoxal 5'-phosphotransferase | H(+) + pyridoxal 5'-phosphate + ADP <=> ATP + pyridoxal | intracellular | 2.7.1.35 | W5S_2631 | -
MNXR4540_i: Pyridoxine:oxygen oxidoreductase (deaminating) | dioxygen + pyridoxine <=> hydrogen peroxide + pyridoxal | intracellular | 1.1.3.12, 1.4.3.5 | W5S_2633 | -
MNXR6914_i: Pyridoxine:NADP+ 4-oxidoreductase | H(+) + pyridoxal + NADPH <=> pyridoxine + NADP(+) | intracellular | 1.1.1.65 | W5S_2633 | -
MNXR4539_i: ATP:pyridoxine 5'-phosphotransferase | H(+) + pyridoxine 5'-phosphate(2-) + ADP <=> ATP + pyridoxine | intracellular | 2.7.1.-, 2.7.1.35 | W5S_2631 | -
MNXR4141_i: pyridoxine-5'-phosphate phosphohydrolase | H2O + pyridoxine 5'-phosphate(2-) <=> pyridoxine + phosphate | intracellular | 3.1.3.74 | W5S_2631 | -
MNXR4543_i: pyridoxal-5'-phosphate phosphohydrolase | pyridoxal + phosphate <=> pyridoxal 5'-phosphate + H2O | intracellular | 3.1.3.74 | W5S_2631 | -
MNXR4138_i: Pyridoxine 5-phosphate:oxygen oxidoreductase | dioxygen + pyridoxine 5'-phosphate(2-) <=> pyridoxal 5'-phosphate + hydrogen peroxide | intracellular | 1.4.3.5 | W5S_2633 | -
MNXR4534_i: ATP:pyridoxal 5'-phosphotransferase | H(+) + pyridoxamine 5'-phosphate(1-) + ADP <=> ATP + pyridoxaminium(1+) | intracellular | 2.7.1.35 | W5S_2631 | -
MNXR3064_i: pyridoxamine-5'-phosphate phosphohydrolase | H2O + pyridoxamine 5'-phosphate(1-) <=> pyridoxaminium(1+) + phosphate | intracellular | 3.1.3.74 | W5S_2631 | -
MNXR8716_i: pyridoxine 5'-phosphate synthase | H(+) + 2 H2O + pyridoxine 5'-phosphate(2-) + phosphate <=> 3-ammonio-2-oxopropyl phosphate(1-) + 1-deoxy-D-xylulose 5-phosphate(2-) | intracellular | 2.6.99.2 | W5S_1117 | -
MNXR239_i: O-Phospho-4-hydroxy-L-threonine phospho-lyase (adding water) | H2O + 4-(phosphonooxy)-L-threonine <=> 4-hydroxy-L-threonine + phosphate | intracellular | 4.2.3.1 | W5S_4008 | -
MNXR56517_i: NAD-dependent threonine 4-phosphate dehydrogenase | 2 H(+) + NADH(2-) + (2S)-2-amino-3-oxo-4-(phosphonatooxy)butanoate <=> 4-(phosphonooxy)-L-threonine + NAD(+) | intracellular | 1.1.1.262 | W5S_0879 or W5S_3847 or W5S_3980 | -
MNXR4160_i: 4-phospho-D-erythronate:NAD+ 2-oxidoreductase | H(+) + NADH(2-) + (R)-3-hydroxy-2-oxo-4-(phosphonatoooxy)butanoate <=> 4-O-phosphonato-D-erythronate(3-) + NAD(+) | intracellular | 1.1.1.290 | W5S_1347 | -
MNXR1822_i: D-erythrose 4-phosphate:NAD+ oxidoreductase | H2O + D-erythrose 4-phosphate(2-) + NAD(+) <=> 2 H(+) + NADH(2-) + 4-O-phosphonato-D-erythronate(3-) | intracellular | 1.2.1.72 | W5S_4045 | -
MNXR32039_i: O-Phospho-4-hydroxy-L-threonine:2-oxoglutarate aminotransferase | 2-oxoglutarate + 4-(phosphonooxy)-L-threonine <=> (R)-3-hydroxy-2-oxo-4-(phosphonatoooxy)butanoate + L-glutamate | intracellular | 2.6.1.52 | W5S_1946 | -

Genes: W5S_2633, W5S_2631, W5S_4008, W5S_0879, W5S_3847, W5S_3980, W5S_1946, W5S_1347, W5S_4045, W5S_1117